Triacylglycerol Degradation TG(18:2(9Z,12Z)/18:0/20:0) (SMP0013063, PW013927)

Organism: Arabidopsis thaliana
Category: Metabolite Pathway / Metabolic

Summary:
In higher plants, the primary seed storage reserve is triacylglycerol rather than carbohydrates. Thus, triacylglycerol degradation is an important pathway from which plants obtain energy for growth. First, triacylglycerol lipase, an enzyme localized to the oil body (storage vacuole) membrane, catalyzes the conversion of a triglyceride into a 1,2-diglyceride. Second, the predicted enzyme diglyceride lipase (coloured orange in the image) is theorized to catalyze the conversion of a 1,2-diglyceride iinto a 2-acylglycerol. Third, a 2-acylglycerol is spontaneously converted into a 1-monoglyceride. Fourth, acylhydrolase catalyzes the conversion of a 1-monoglyceride into glycerol. Fifth, glycerol kinase catalyzes the conversion of glycerol into glycerol 3-phosphate. Sixth, glycerol-3-phosphate dehydrogenase (coloured dark green in the image), localized to the mitochondrial inner membrane, catalyzes the conversion of glycerol 3-phosphate into glycerone phosphate.

Steps:
1. Water + TG(18:2(9Z,12Z)/18:0/20:0) => Arachidic acid + DG(18:2(9Z,12Z)/18:0/0:0) + Hydrogen Ion; catalyst: triacylglycerol lipase (SDP1); EC 3.1.1.3
2. Water + DG(18:2(9Z,12Z)/18:0/0:0) => Linoleic acid + Hydrogen Ion + MG(0:0/18:0/0:0); catalyst: diglyceride lipase (?); EC 3.1.1.34/3.1.1.79
3. MG(0:0/18:0/0:0) => MG(18:0/0:0/0:0); spontaneous
4. Water + MG(18:0/0:0/0:0) => Glycerol + Stearic acid + Hydrogen Ion; catalyst: acylhydrolase (DSEL); EC 3.1.1.23
5. Glycerol + Adenosine triphosphate <=> Adenosine diphosphate + Hydrogen Ion + Glycerol 3-phosphate; catalyst: glycerol kinase (NHO1); EC 2.7.1.30
6. Transport: Glycerol 3-phosphate [Cytosol] => Glycerol 3-phosphate [Mitochondrial Inner Membrane]; transporter: glycerol 3-phosphate transporter (?)
7. Glycerol 3-phosphate + an electron-transfer quinone => Glycerone phosphate + electron-transfer quinol; catalyst: glycerol-3-phosphate dehydrogenase (SDP6); EC 1.1.5.3

Linked pathways:
diacylglycerol and triacylglycerol biosynthesis via TG(18:2(9Z,12Z)/18:0/20:0)

Proteins:
glycerol kinase (NHO1, Q9M8L4); acylhydrolase (DSEL, O49523); glycerol 3-phosphate transporter (?, Z0Z000); glycerol-3-phosphate dehydrogenase (SDP6, Q9SS48); diglyceride lipase (?, Z0Z000); triacylglycerol lipase (SDP1, Q9LZA6)

Metabolites:
Adenosine diphosphate; Adenosine triphosphate; Arachidic acid; DG(18:2(9Z,12Z)/18:0/0:0); Glycerol; Glycerol 3-phosphate; Glycerone phosphate; Hydrogen Ion; Linoleic acid; MG(0:0/18:0/0:0); MG(18:0/0:0/0:0); Stearic acid; TG(18:2(9Z,12Z)/18:0/20:0); Water; an electron-transfer quinone; electron-transfer quinol

References:
PMID 22303259, PMID 21477884, PMID 14756771, PMID 12586344, PMID 11130712, PMID 27862469, PMID 11130713